1432052.0 (lanl/friendlyNets): Streptomycin biosynthesis
Organism: Eisenbergiella tayi
7 reactions and 20 genes.
The model file names no subsystems; reactions are grouped by the subsystem or pathway that their identifiers have in BiGG, VMH, KEGG or MetaCyc, so a group may be only a fragment of its pathway.

1. dTTP:alpha-D-glucose-1-phosphate thymidylyltransferase, EC 2.7.7.24
   Glucose-1-phosphate + TTP → PPi + dTDPglucose  (cytosol)
   Genes: rfbA [WP_009251244.1] or WP_069410796.1 or WP_069152615.1

2. dTDPglucose 4,6-hydro-lyase, EC 4.2.1.46
   dTDPglucose → H2O + dTDP-4-oxo-6-deoxy-D-glucose  (cytosol)
   Genes: WP_087758243.1 or WP_044971584.1

3. dTDP-4-dehydro-6-deoxy-D-glucose 3,5-epimerase, EC 5.1.3.13
   dTDP-4-oxo-6-deoxy-D-glucose ⇌ dTDP-4-oxo-L-rhamnose  (cytosol)
   Genes: rfbC [WP_016359972.1]

4. dTDP-6-deoxy-L-mannose:NADP+ 4-oxidoreductase, EC 1.1.1.133
   dTDP-rhamnose + NADP ⇌ NADPH + H+ + dTDP-4-oxo-L-rhamnose  (cytosol)
   Genes: WP_069409314.1 or WP_069408410.1 or WP_069155201.1

5. 1D-myo-Inositol 3-phosphate phosphohydrolase, EC 3.1.3.25
   Inositol 3-phosphate + H2O → Phosphate + L-Inositol  (cytosol)
   Genes: WP_069410104.1

6. myo-Inositol:NAD+ 2-oxidoreductase, EC 1.1.1.18
   NAD + L-Inositol ⇌ 2-Inosose + NADH + H+  (cytosol)
   Genes: WP_069409630.1 or WP_069410819.1 or WP_050018740.1 or WP_081336515.1 or WP_069152645.1 or WP_069410817.1 or WP_069150890.1

7. ATP:D-glucose 6-phosphotransferase, EC 2.7.1.1, 2.7.1.2
   ATP + D-Glucose → ADP + H+ + D-glucose-6-phosphate  (cytosol)
   Genes: WP_069154044.1 or WP_069151681.1 or WP_069409821.1